Tyrosine metabolism in an organism or community that the file does not name
Subsystem of 1496.17315.PATRIC.KEGGprot.bhi (csbl/cdifficile_diet_interactions), a genome-scale metabolic model of an organism or community that the file does not name. It holds 6 reactions and 6 genes.
The model file names no subsystems; reactions are grouped by the subsystem or pathway that their identifiers have in BiGG, VMH, KEGG or MetaCyc, so a group may be only a fragment of its pathway.
Gene identifiers with a prefix, such as pdc:CDIF630_03250, appear to be sequence matches in KEGG and can belong to other species.

- 3,4-Dihydroxymandelaldehyde + NADH + H+ ⇌ 3,4-Dihydroxyphenylethyleneglycol + NAD in the cytosol. 3,4-Dihydroxyphenylglycolaldehyde Reductase (EC 1.1.1.1), encoded by pdc:CDIF630_03250 or toc:Toce_0214 or pdc:CDIF630_03291 or cdf:CD630_03340.
- 3-Fumarylpyruvate + H2O → Pyruvate + H+ + Fumarate in the cytosol. 3-Fumarylpyruvate Fumarylhydrolase (EC 3.7.1.-, 3.7.1.20, 3.7.1.5), encoded by gej:A0V43_04730 or aqt:FN924_17550.
- 2 p-hydroxyphenylpyruvate + O2 → 2 4-Hydroxyphenylacetate + 2 CO2 in the cytosol. 4-Hydroxyphenylpyruvate:oxygen oxidoreductase (decarboxylating) (EC 1.2.3.13), no gene assigned.
- O2 + Homogentisate → 4-Maleylacetoacetate + H+ in the cytosol. Homogentisate:oxygen 1,2-oxidoreductase (decyclizing) (EC 1.13.11.5), no gene assigned.
- 4-Maleylacetoacetate ⇌ Fumarylacetoacetate in the cytosol. Maleylacetoacetate Isomerase (EC 5.2.1.2), no gene assigned.
- Fumarylacetoacetate + H2O → H+ + Fumarate + Acetoacetate in the cytosol. 4-Fumarylacetoacetate Fumarylhydrolase (EC 3.7.1.2), no gene assigned.

Genes: pdc:CDIF630_03250, toc:Toce_0214, pdc:CDIF630_03291, cdf:CD630_03340, gej:A0V43_04730, aqt:FN924_17550